One subsystem of AGORA2 Salmonella enterica subsp enterica serovar Agona str 43 E 09, a genome-scale metabolic model of Salmonella enterica subsp enterica serovar Agona str 43 E 09, version 2.01: 3 reactions and 2 genes.

1. Glycodeoxycholate hydrolysis by bile salt hydrolase (EC 3.5.1.24), periplasmatic
   Glycodeoxycholic Acid + H2O → deoxycholic acid + Glycine + H+  (periplasm)

2. rxn03289
   3alpha,7alpha,12alpha,24-Tetrahydroxy-5beta-cholestanoyl-CoA + NAD+ ⇌ 3alpha,7alpha,12alpha-trihydroxy-24-oxo-5beta-cholestan-26-oyl-CoA(4-) + H+ + NADH  (cytosol)
   Genes: SA43_RS24180 or SA43_RS07620

3. Taurodeoxycholate hydrolysis by bile salt hydrolase (EC 3.5.1.24), periplasmatic
   H2O + Taurodeoxycholic acid → deoxycholic acid + Taurine  (periplasm)

Genes: SA43_RS24180, SA43_RS07620

Subsystem: Bile acid metabolism